Ubiquinone and other terpenoid-quinone biosynthesis in Yersinia enterocolitica subsp. palearctica serotype O:9 / biotype 3 (strain 105.5R(r))
Subsystem of Path2Models BMID000000140565, a genome-scale metabolic model of Yersinia enterocolitica subsp. palearctica serotype O:9 / biotype 3 (strain 105.5R(r)). It holds 28 reactions and 21 genes.
The model assigns no subsystems; reactions are grouped by the KEGG pathway of their KEGG reaction, so a group may be only a fragment of its pathway. Arrows are two-way because the pipeline did not curate directions.

1. 4-(2-carboxyphenyl)-4-oxobutanoyl-CoA dehydratase (cyclizing), EC 4.1.3.36
   H2O + 1,4-dihydroxy-2-naphthoyl-CoA(4-) <=> H(+) + 4-(2'-carboxyphenyl)-4-oxobutyryl-CoA  (intracellular)
   Genes: YE105_C2739

2. O-Succinylbenzoate:CoA ligase (AMP-forming), EC 6.2.1.26
   diphosphate(3-) + AMP + 4-(2'-carboxyphenyl)-4-oxobutyryl-CoA <=> CoA + 2-succinatobenzoate + ATP  (intracellular)
   Genes: YE105_C2737

3. (1R,6R)-6-hydroxy-2-succinylcyclohexa-2,4-diene-1-carboxylate hydrolyase (2-succinylbenzoate-forming), EC 4.2.1.113
   2-succinatobenzoate + H2O <=> (1R,6R)-2-(3-carboxylatopropanoyl)-6-hydroxycyclohexa-2,4-diene-1-carboxylate  (intracellular)
   Genes: YE105_C2738

4. 2-succinyl-6-hydroxy-2,4-cyclohexadiene-1-carboxylate synthase, EC 4.2.99.20
   (1R,6R)-2-(3-carboxylatopropanoyl)-6-hydroxycyclohexa-2,4-diene-1-carboxylate + pyruvate <=> 2-succinyl-5-enolpyruvyl-6-hydroxy-3-cyclohexene-1-carboxylate  (intracellular)
   Genes: YE105_C2740

5. 2-succinyl-5-enolpyruvyl-6-hydroxy-3-cyclohexene-1-carboxylate synthase, EC 2.2.1.9
   H(+) + 2-oxoglutarate + isochorismate(2-) <=> CO(2) + 2-succinyl-5-enolpyruvyl-6-hydroxy-3-cyclohexene-1-carboxylate  (intracellular)
   Genes: YE105_C2741

6. 4-hydroxy-3-polyprenylbenzoate carboxy-lyase, EC 4.1.1.-
   H(+) + 4-Hydroxy-3-polyprenylbenzoate <=> CO(2) + 2-Polyprenylphenol  (intracellular)
   Genes: YE105_C0266 or YE105_C1216 or YE105_C2790

7. 2-polyprenylphenol,NADPH:oxygen oxidoreductase (6-hydroxylating)
   H2O + NADP(+) + 2-Polyprenyl-6-hydroxyphenol <=> H(+) + dioxygen + 2-Polyprenylphenol + NADPH  (intracellular)
   Genes: YE105_C0259

8. R04987, EC 1.14.13.-
   3-(all-trans-octaprenyl)benzene-1,2-diol + H2O + NADP(+) <=> H(+) + 2-octaprenylphenol + dioxygen + NADPH  (intracellular)
   Genes: YE105_C0259

9. 3-octaprenyl-4-hydroxybenzoate carboxy-lyase, EC 4.1.1.-
   H(+) + 4-hydroxy-3-octaprenylbenzoate <=> CO(2) + 2-octaprenylphenol  (intracellular)
   Genes: YE105_C0266 or YE105_C1216 or YE105_C2790

10. all-trans-polyprenyl diphosphate:1,4-dihydroxy-2-naphthoate polyprenyltransferase, EC 2.5.1.74
   1,4-dihydroxy-2-naphthoate + all-trans-Octaprenyl diphosphate <=> diphosphate(3-) + CO(2) + 2-Demethylmenaquinone  (intracellular)
   Genes: YE105_C0105

11. S-adenosyl-L-methione:demethylmenaquinone methyltransferase, EC 2.1.1.163
   H(+) + S-adenosyl-L-homocysteine + Menaquinone <=> S-adenosyl-L-methionine + 2-Demethylmenaquinone  (intracellular)
   Genes: YE105_C0257

12. S-adenosyl-L-methionine:3-polyprenylcatechol 1-O-methyltransferase, EC 2.1.1.222
   H(+) + S-adenosyl-L-homocysteine + 2-Polyprenyl-6-methoxyphenol <=> S-adenosyl-L-methionine + 2-Polyprenyl-6-hydroxyphenol  (intracellular)
   Genes: YE105_C2725

13. S-adenosyl-L-methionine:3-(all-trans-octaprenyl)benzene-1,2-diol 2-O-methyltransferase, EC 2.1.1.222, 2.1.1.64
   H(+) + 2-methoxy-6-(all-trans-octaprenyl)phenol + S-adenosyl-L-homocysteine <=> S-adenosyl-L-methionine + 3-(all-trans-octaprenyl)benzene-1,2-diol  (intracellular)
   Genes: YE105_C2725

14. R08781, EC 2.1.1.114, 2.1.1.64
   S-adenosyl-L-homocysteine + Ubiquinone <=> S-adenosyl-L-methionine + 2-Polyprenyl-3-methyl-5-hydroxy-6-methoxy-1,4-benzoquinone  (intracellular)
   Genes: YE105_C2725

15. R08775, EC 1.14.13.-
   H2O + NADP(+) + 2-Polyprenyl-3-methyl-5-hydroxy-6-methoxy-1,4-benzoquinone <=> H(+) + dioxygen + NADPH + 2-Polyprenyl-3-methyl-6-methoxy-1,4-benzoquinone  (intracellular)
   Genes: YE105_C1253

16. R08774, EC 2.1.1.201
   S-adenosyl-L-homocysteine + 2-Polyprenyl-3-methyl-6-methoxy-1,4-benzoquinone <=> S-adenosyl-L-methionine + 2-Polyprenyl-6-methoxy-1,4-benzoquinone  (intracellular)
   Genes: YE105_C0257

17. R08773, EC 1.14.13.-
   H2O + 2-Polyprenyl-6-methoxy-1,4-benzoquinone <=> dioxygen + 2-Polyprenyl-6-methoxyphenol  (intracellular)
   Genes: YE105_C0867

18. R04989, EC 1.14.13.-
   2-methoxy-6-(all-trans-octaprenyl)phenol + dioxygen + NADPH <=> 6-methoxy-2-octaprenyl-1,4-benzoquinone + H2O + NADP(+)  (intracellular)
   Genes: YE105_C0867

19. methyltransferase, EC 2.1.1.163, 2.1.1.201
   H(+) + S-adenosyl-L-homocysteine + 2-Octaprenyl-3-methyl-6-methoxy-1,4-benzoquinone <=> S-adenosyl-L-methionine + 6-methoxy-2-octaprenyl-1,4-benzoquinone  (intracellular)
   Genes: YE105_C0257

20. R05614, EC 2.1.1.64
   H(+) + S-adenosyl-L-homocysteine + Ubiquinone-8 <=> S-adenosyl-L-methionine + 5-hydroxy-6-methoxy-3-methyl-2-octaprenyl-1,4-benzoquinone  (intracellular)
   Genes: YE105_C2725

21. 2-Octaprenyl-3-methyl-6-methoxy-1,4-benzoquinone ,NADPH2:oxygen oxidoreductase, EC 1.14.13.-
   H2O + NADP(+) + 5-hydroxy-6-methoxy-3-methyl-2-octaprenyl-1,4-benzoquinone <=> H(+) + dioxygen + NADPH + 2-Octaprenyl-3-methyl-6-methoxy-1,4-benzoquinone  (intracellular)
   Genes: YE105_C1253

22. R06859, EC 2.1.1.163
   H(+) + Phylloquinone + S-adenosyl-L-homocysteine <=> S-adenosyl-L-methionine + demethylphylloquinone  (intracellular)
   Genes: YE105_C0257

23. R06858, EC 2.5.1.-
   1,4-dihydroxy-2-naphthoate + Phytyl diphosphate <=> diphosphate(3-) + CO(2) + demethylphylloquinone  (intracellular)
   Genes: YE105_C0105

24. Polyisopentenylpyrolinate:4-hydroxybenzoate nonaprenyltransferase, EC 2.5.1.-, 2.5.1.39
   H(+) + diphosphate(3-) + 4-Hydroxy-3-polyprenylbenzoate <=> 4-hydroxybenzoate + all-trans-Polyprenyl diphosphate  (intracellular)
   Genes: YE105_C3578

25. chorismate pyruvate-lyase (4-hydroxybenzoate-forming), EC 4.1.3.40
   4-hydroxybenzoate + pyruvate <=> chorismate(2-)  (intracellular)
   Genes: YE105_C3579

26. chorismate hydroxymutase, EC 5.4.4.2, 5.4.99.6
   chorismate(2-) <=> isochorismate(2-)  (intracellular)
   Genes: YE105_C2742

27. all-trans-octaprenyl-diphosphate:4-hydroxybenzoate 3-octaprenyltransferase, EC 2.5.1.-, 2.5.1.39
   4-hydroxybenzoate + all-trans-Octaprenyl diphosphate <=> diphosphate(3-) + 4-hydroxy-3-octaprenylbenzoate  (intracellular)
   Genes: YE105_C3578

28. L-tyrosine:2-oxoglutarate aminotransferase, EC 2.6.1.1, 2.6.1.5, 2.6.1.57, 2.6.1.9
   2-oxoglutarate + L-tyrosine zwitterion <=> 3-(4-hydroxyphenyl)pyruvate + L-glutamate  (intracellular)
   Genes: YE105_C2564 or YE105_C0710 or YE105_C1518 or YE105_C3564